# Nonribosomal peptide structures - Variovorax paradoxus EPS
KEGG pathway vpe01054
Organism: Variovorax paradoxus EPS (Prokaryotes > Bacteria > Betaproteobacteria > Variovorax)
Derived from the reference map by orthology, which does not show that the pathway is active here.
Class: Metabolism > Metabolism of terpenoids and polyketides

## Genes
* Varpa_4370: aspartate racemase [K01779; EC 5.1.1.13]
* Varpa_1694: aspartate racemase [K01779; EC 5.1.1.13]
